One subsystem of 1958820.0 (lanl/friendlyNets), a genome-scale metabolic model of Bacteroidales bacterium Phil12: 3 reactions and 6 genes.
The model file names no subsystems; reactions are grouped by the subsystem or pathway that their identifiers have in BiGG, VMH, KEGG or MetaCyc, so a group may be only a fragment of its pathway.

reaction | equation | compartment | EC | gene rule | PMID
ATP:glycerol 3-phosphotransferase | ATP + Glycerol -> ADP + H+ + Glycerol-3-phosphate | cytosol | 2.7.1.30 | MDA3823571.1 | -
Glycerol:NAD+ oxidoreductase | NAD + Glycerol <-> NADH + H+ + D-Glyceraldehyde | cytosol | 1.1.1.-, 1.1.1.1, 1.1.1.21 | MDA3821900.1 or MDA3821302.1 or MDA3823332.1 or MDA3824282.1 | -
D-Glyceraldehyde:NAD+ oxidoreductase | H2O + NAD + D-Glyceraldehyde -> Glycerate + NADH + 2 H+ | cytosol | 1.2.1.3 | MDA3824290.1 | -

Genes: MDA3823571.1, MDA3821900.1, MDA3821302.1, MDA3823332.1, MDA3824282.1, MDA3824290.1

Subsystem: Glycerolipid metabolism